AGORA2 Acinetobacter baumannii Naval 72: Alanine and aspartate metabolism
Organism: Acinetobacter baumannii Naval 72
10 reactions and 19 genes.

1. Alanine Racemase (ALAR), EC 5.1.1.1
   L-alanine <-> D-alanine  (cytosol)
   Genes: 903908.3.698.peg or 903908.3.3569.peg
   Rhea 20252; KEGG R00401; MetaNetX MNXR95693

2. D-alanine--D-alanine ligase (EC 6.3.2.4) (ALAALA)
   2 D-alanine + ATP -> ADP + D-Alanyl-D-alanine + H+ + phosphate  (cytosol)
   MetaNetX MNXR614

3. D-Amino acid dehydrogenase (DAAD), EC 1.4.99.1
   D-alanine + FAD + H2O -> FADH2 + Ammonium + Pyruvate  (cytosol)
   Genes: ACINNAV72_RS06830 or ACINNAV72_RS22100 or ACINNAV72_RS19770
   MetaNetX MNXR82105

4. ala-L[c]:3-oxopropanoate aminotransferase (L_ALAOPAT), EC 2.6.1.18
   2-methyl-3-oxopropanoate + L-alanine <-> (S)-3-aminoisobutyric acid + Pyruvate  (cytosol)
   Genes: ACINNAV72_RS08275
   MetaNetX MNXR6030

5. Argininosuccinate Lyase (ARGSL), EC 4.3.2.1
   N(omega)-(L-Arginino)succinate <-> L-arginine + Fumarate  (cytosol)
   Genes: 903908.3.2169_25.peg or 903908.3.2654_26.peg
   Rhea 24023; KEGG R01086; MetaNetX MNXR95948

6. Argininosuccinate Synthase (ARGSS), EC 6.3.4.5
   L-aspartate + ATP + L-citrulline -> AMP + N(omega)-(L-Arginino)succinate + H+ + Diphosphate  (cytosol)
   Genes: 903908.3.3092_23.peg
   Rhea 10935; KEGG R01954; MetaNetX MNXR95949

7. Asparagine Synthase (Glutamine-Hydrolysing) (ASNS1), EC 6.3.5.4
   L-aspartate + ATP + L-glutamine + H2O -> AMP + L-asparagine + L-glutamate + H+ + Diphosphate  (cytosol)
   Rhea 12231; KEGG R00578; MetaNetX MNXR96059

8. L-Asparagine Amidohydrolase / Cyanoamino Acid Metabolism / Nitrogen Metabolism Ec:3.5.1.1 Ec:3.5.1.38 (r0127)
   L-asparagine + H2O -> L-aspartate + Ammonium  (cytosol)
   Genes: 903908.3.1828_15.peg or 903908.3.7_15.peg
   MetaNetX MNXR81754

9. L-aspartase (ASPT), EC 4.3.1.1
   L-aspartate -> Fumarate + Ammonium  (cytosol)
   Genes: ACINNAV72_RS05805
   Rhea 16604; KEGG R00490; MetaNetX MNXR96099

10. Aspartate Transaminase (ASPTA), EC 2.6.1.1
   2-Oxoglutarate + L-aspartate <-> L-glutamate + Oxaloacetate  (cytosol)
   Genes: 903908.3.1102.peg or 903908.3.1165.peg or 903908.3.2605.peg or 903908.3.2611.peg or 903908.3.2695.peg or 903908.3.484.peg or 903908.3.855.peg
   Rhea 21827; KEGG R00355; MetaNetX MNXR96079

Genes: 903908.3.698.peg, 903908.3.3569.peg, 903908.3.2169_25.peg, 903908.3.2654_26.peg, 903908.3.3092_23.peg, ACINNAV72_RS05805, 903908.3.1102.peg, 903908.3.1165.peg, 903908.3.2605.peg, 903908.3.2611.peg, 903908.3.2695.peg, 903908.3.484.peg, 903908.3.855.peg, ACINNAV72_RS06830, ACINNAV72_RS22100, ACINNAV72_RS19770, ACINNAV72_RS08275, 903908.3.1828_15.peg, 903908.3.7_15.peg